AGORA2 Escherichia coli MS 85 1: Inositol phosphate metabolism
Organism: Escherichia coli MS 85 1
15 reactions and 15 genes.

reaction | equation | compartment | EC | gene rule | PMID
1-Phosphatidyl-1D-Myo-Inositol-3, 4-Bisphosphate 4-Phosphohydrolase | H2O + 1-phosphatidyl-1D-myo-inositol 3,4-bisphosphate(5-) → 1-phosphatidyl-1D-myo-inositol 3-phosphate(3-) + phosphate | cytosol | 3.1.3.66 | HMPREF9350_RS14455 | -
Inositol-1, 4, 5-Trisphosphate 3-Kinase | ATP + 1D-myo-inositol 1,4,5-trisphosphate(6-) → ADP + H+ + 1D-myo-inositol 1,3,4,5-tetrakisphosphate(8-) | cytosol | - | HMPREF9350_RS24260 or WP_000570540.1 | -
Myo-Inositol 1-Phosphatase | H2O + 1D-myo-inositol 1-phosphate(2-) → myo-inositol + phosphate | cytosol | 3.1.3.25 | HMPREF9350_RS18360 | -
inositol 2 dehydrogenase | myo-inositol + NAD+ → 2-Inosose + H+ + NADH | cytosol | 1.1.1.18 | WP_000665942.1 or WP_000481793.1 | -
2-Inosose dehydratase | 2-Inosose → D-2,3-Diketo 4-deoxy-epi-inositol + H2O | cytosol | 4.2.1.44 | HMPREF9350_RS04700 | -
D-2,3-Diketo 4-deoxy-epi-inositol dehydratase | D-2,3-Diketo 4-deoxy-epi-inositol + H2O → 2-deoxy-5-keto-D-gluconic acid + H+ | cytosol | 3.7.1 | HMPREF9350_RS04665 | -
5-deoxy-glucuronate isomerase (EC 5.3.1.-) | 5-Deoxy glucuronic acid ⇌ 2-deoxy-5-keto-D-gluconic acid | cytosol | 5.3.1.30 | HMPREF9350_RS04705 or WP_000088748.1 | -
2-Deoxy-5-Keto-D-gluconate kinase | ATP + 2-deoxy-5-keto-D-gluconic acid → ADP + 6-phosphonato-5-dehydro-2-deoxy-D-gluconate(3-) + H+ | cytosol | 2.7.1.92 | HMPREF9350_RS04695 and (HMPREF9350_RS04705 or WP_000088748.1) | -
D-2,3-Dikety 4-deoxy-epi-inisitol dehydratase | D-2,3-Diketo 4-deoxy-epi-inositol + H2O → 5-Deoxy glucuronic acid + H+ | cytosol | 3.7.1.22 | HMPREF9350_RS04665 | -
Inositol-3, 4-Bisphosphate 4-Phosphatase | H2O + 1D-myo-Inositol 3,4-bisphosphate → 1D-myo-inositol 3-phosphate(2-) + phosphate | cytosol | 3.1.3.66 | HMPREF9350_RS14455 | -
Myo-Inositol 3-Phosphatase | H2O + 1D-myo-inositol 3-phosphate(2-) → myo-inositol + phosphate | cytosol | 3.1.3.25 | HMPREF9350_RS18360 | -
Myo-Inositol 4-Phosphatase | H2O + 1D-myo-inositol 4-phosphate(2-) → myo-inositol + phosphate | cytosol | 3.1.3.25 | HMPREF9350_RS18360 | -
myo-Inositol-hexakisphosphate 6-phosphohydrolase | H2O + myo-inositol hexakisphosphate(12-) ⇌ myo-inositol 1,3,4,5,6-pentakisphosphate(10-) + phosphate | cytosol | - | WP_001132956.1 or HMPREF9350_RS15430 | -
Phosphatidylinositol-3,4,5-trisphosphate 3-phosphohydrolase | H2O + 1-phosphatidyl-1D-myo-inositol 3,4,5-trisphosphate(7-) ⇌ phosphatidylinositol 4,5-bisphosphate + phosphate | cytosol | - | WP_000949112.1 | -
ATP:1-phosphatidyl-1D-myo-inositol-4-phosphate 5-phosphotransferase | ATP + 1-phosphatidyl-1D-myo-inositol 4-phosphate(3-) ⇌ ADP + H+ + phosphatidylinositol 4,5-bisphosphate | cytosol | - | WP_000818618.1 | -